# Biosynthesis of enediyne antibiotics - Pseudonocardia sp. AL041005-10
KEGG pathway psea01059
Organism: Pseudonocardia sp. AL041005-10 (Prokaryotes > Bacteria > Actinomycetota > Pseudonocardia)
Genes are placed on KEGG's reference pathway by orthology. The organism may not use every step.
Class: Metabolism > Metabolism of terpenoids and polyketides

## Reactions
D-Mannose 1-phosphate <=> NDP-D-mannose (R11429). Catalysed by NDP-mannose synthase: WY02_09915.

## Other genes on the map
WY02_22655: epoxide hydrolase [K21159]
WY02_22715: epoxide hydrolase [K21159]
